Exchange/demand reaction in Enterococcus faecalis TX0031
Subsystem of AGORA2 Enterococcus faecalis TX0031, a genome-scale metabolic model of Enterococcus faecalis TX0031, version 2.01. It holds 188 reactions and 130 genes.

1. Demand for ATP, Cytosolic (DM_atp_c_)
   ATP + H2O -> ADP + H+ + phosphate  (cytosol)

2. DNA replication (dreplication)
   -> DNA replication  (cytosol)
   Genes: unknown gene and HMPREF9502_RS04315 and HMPREF9502_RS15815 and (WP_002356013.1 or HMPREF9502_RS07430) and HMPREF9502_RS05885 and HMPREF9502_RS14290 and HMPREF9502_RS11215 and HMPREF9502_RS14295 and HMPREF9502_RS07435 and (HMPREF9502_RS14680 or WP_002357626.1) and HMPREF9502_RS14620 and (HMPREF9502_RS07455 or WP_002361457.1) and (WP_002357484.1 or HMPREF9502_RS14135) and HMPREF9502_RS05890 and (HMPREF9502_RS10410 or HMPREF9502_RS09360) and HMPREF9502_RS11575 and HMPREF9502_RS04405 and unknown gene and (WP_002359210.1 or HMPREF9502_RS07450) and HMPREF9502_RS11700 and HMPREF9502_RS14675 and (HMPREF9502_RS03800 or HMPREF9502_RS07465 or WP_002393844.1 or WP_002370354.1 or HMPREF9502_RS03890 or WP_002393727.1) and (HMPREF9502_RS14760 or WP_002357644.1 or WP_002393739.1)

3. Protein biosynthesis (pbiosynthesis)
   -> Protein biosynthesis  (cytosol)
   Genes: HMPREF9502_RS08155 and HMPREF9502_RS08820 and HMPREF9502_RS0103125 and HMPREF9502_RS04625 and unknown gene and HMPREF9502_RS10865 and HMPREF9502_RS11455 and HMPREF9502_RS08150 and HMPREF9502_RS07580 and HMPREF9502_RS08170 and HMPREF9502_RS07575 and HMPREF9502_RS12420 and HMPREF9502_RS15635 and HMPREF9502_RS08200 and HMPREF9502_RS10560 and HMPREF9502_RS08205 and (HMPREF9502_RS08160 or HMPREF9502_RS12055) and HMPREF9502_RS08165 and HMPREF9502_RS07480 and (WP_002392602.1 or HMPREF9502_RS07950) and HMPREF9502_RS07425 and HMPREF9502_RS08230 and HMPREF9502_RS10855 and HMPREF9502_RS08215 and HMPREF9502_RS05005 and HMPREF9502_RS05685 and HMPREF9502_RS10635 and HMPREF9502_RS15640 and HMPREF9502_RS04820 and (HMPREF9502_RS15095 or HMPREF9502_RS16690) and HMPREF9502_RS08260 and HMPREF9502_RS08180 and HMPREF9502_RS04615 and HMPREF9502_RS10565 and HMPREF9502_RS03410 and HMPREF9502_RS08830 and HMPREF9502_RS12415 and HMPREF9502_RS05865 and (HMPREF9502_RS06340 or HMPREF9502_RS13705) and HMPREF9502_RS07925 and HMPREF9502_RS08145 and HMPREF9502_RS04620 and HMPREF9502_RS08130 and HMPREF9502_RS08105 and HMPREF9502_RS15935 and HMPREF9502_RS13915 and HMPREF9502_RS08090 and HMPREF9502_RS15280 and HMPREF9502_RS08225 and HMPREF9502_RS07460 and HMPREF9502_RS05870 and HMPREF9502_RS11655 and HMPREF9502_RS08255 and HMPREF9502_RS0103130 and HMPREF9502_RS09905 and HMPREF9502_RS05875 and HMPREF9502_RS07470 and HMPREF9502_RS15610 and HMPREF9502_RS12945 and (HMPREF9502_RS05015 or HMPREF9502_RS04555 or HMPREF9502_RS12060) and HMPREF9502_RS08210 and HMPREF9502_RS12940 and HMPREF9502_RS08190 and HMPREF9502_RS08140 and HMPREF9502_RS08100 and (HMPREF9502_RS11690 or WP_002392687.1) and HMPREF9502_RS08220 and HMPREF9502_RS08175 and (HMPREF9502_RS08575 or HMPREF9502_RS07235) and HMPREF9502_RS11015 and HMPREF9502_RS11235 and HMPREF9502_RS13290 and HMPREF9502_RS08135 and HMPREF9502_RS08195 and HMPREF9502_RS08110 and HMPREF9502_RS08185 and HMPREF9502_RS11430

4. RNA transcription (rtranscription)
   -> RNA transcription  (cytosol)
   Genes: unknown gene and HMPREF9502_RS12390 and HMPREF9502_RS11580 and (HMPREF9502_RS07420 or WP_002356011.1) and HMPREF9502_RS08095 and HMPREF9502_RS14585 and HMPREF9502_RS05595 and HMPREF9502_RS14755 and HMPREF9502_RS05600 and HMPREF9502_RS13285 and unknown gene and HMPREF9502_RS12385 and HMPREF9502_RS09310

Boundary reactions, cytosol, leaves the system: 2-(Hydroxymethyl)phenol; 4-Hydroxy-benzyl alcohol; 5-deoxyribose; 5-Methylthio-D-ribose; glycolaldehyde; Hydroquinone; Sodium; teichuronic acid (GlcA + GalNac, 45 repeating unit).

Boundary reactions, cytosol, both ways: 4,5-dihydroxy-2,3-pentanedione; Produced biomass; Peptidoglycan polymer (n-1 subunits).

Boundary reactions, extracellular space, both ways: 1,5-Diaminopentane; 2-Oxobutanoate; L-dopa; 4-Aminobenzoate; 4-Amino-5-hydroxymethyl-2-methylpyrimidine; 5-Fluorouracil; 5-Methyltetrahydrofolate; 7-Aminoclonazepam; chenodeoxycholate; Acetate; Acetaldehyde; N-acetyl-D-glucosamine; (R)-Acetoin; Adenine; Adenosine; Adenosylcobalamin; L-alanine; L-alanyl-L-aspartate; L-alanyl-L-glutamine; L-alanyl-L-glutamate; L-alanylglycine; L-alanyl-L-histidine; L-alanyl-L-leucine; L-alanyl-L-threonine; Allantoin; 7-Amino Nitrozepam; L-arabinose; Arbutin; L-arginine; Arsenobetaine; L-asparagine; L-aspartate; Biotin; calcium(2+); Cob(I)alamin; Cob(II)alamin; Cadmium; cellobiose; L-cysteinylglycine; Chloramphenicol; Choline; Cholate; Choline sulfate; Citrate; Chloride; Carbon dioxide; Co2+; L-Carnitine; cytosine; crotonobetaine; Cu2+; L-cysteine; Clonazepam; deoxycholic acid; Gemcitabine; 2,2-Difluorodeoxyuridine; glycochenodeoxycholate; Dopamine; 2-deoxy-D-ribose; Ethanolamine; Ethanol; 5-Fluorocytosine; Fe2+; Fe3+; Ferrichrome; Folate; Formate; D-Fructose; D-Galactose; galactitol; D-Glucosamine; gamma-butyrobetaine; glycocholate; D-glucose; D-gluconate; L-glutamine; L-glutamate; Glycine; Glycyl-L-asparagine; Glycyl-L-aspartate; glycine betaine; Glycerol; Gly-Cys; Glycyl-L-glutamine; Glycyl-L-glutamate; Glycylleucine; Glycyl-L-methionine; Glycylphenylalanine; Glycylproline; Glycyl-L-tyrosine; Guanine; proton; Water; Hydrogen sulfide; Hg2+; L-histidine; Hypoxanthine; L-isoleucine; potassium; Kestose (2 fru, 1 glc inulin-type fructo-oligosaccharide); Kestopentaose (4 fru, 1 glc inulin-type fructo-oligosaccharide); Kestotetraose (3 fru, 1 glc inulin-type fructo-oligosaccharide); L-lactate; Lactulose; Lactose; L-leucine; L-lysine; L-malate; Maltose; Maltohexaose; maltotriose; D-Mannose; D-Methionine; L-methionine; L-methionyl-L-alanine; L-methionine-R-sulfoxide; L-Methionine Sulfoxide; magnesium; Mn2+; D-Mannitol; Menaquinone 7; Menaquinone 8; Sodium; Nicotinate; Nitrosochloramphenicol; Ammonium; NMN; Nitrite; Nitrate; Nitrazepam, Benzalin, Neozepam; O2; Ornithine; Lead; L-phenylalanine; Protoheme; hydrogenphosphate; (R)-Pantothenate; Diphosphate; L-proline; Putrescine; Pyridoxamine; Pyridoxal; Pyridoxine; Pyruvate; Ubiquinone-8; R406; R788 (Fostamatinib); D-ribose; Riboflavin; Salicin.

Boundary reactions, extracellular space, both ways: D-glucitol; L-serine; sulfate; Spermidine; Succinate; Sucrose; Taurine; taurocholate; taurochenodeoxycholate; Taurodeoxycholic acid; 5,6,7,8-Tetrahydrofolate; Thiamin; L-threonine; trimethylamine; Trimethylamine N-oxide; Trehalose; L-tryptophan; Tyramine; L-tyrosine; uracil; L-valine; Xanthine; Zinc.